One subsystem of akk_GCF_000020225.1 (Zhangjyfree/fast-mic-manuscript), a genome-scale metabolic model of an organism or community that the file does not name: 10 reactions and 10 genes.

reaction | equation | compartment | EC | gene rule | PMID
hydrogen-carbonate:L-glutamine amido-ligase (ADP-forming, carbamate-phosphorylating) | H2O + 2 ATP + L-Glutamine + H2CO3 => Phosphate + 2 H+ + 2 ADP + Carbamoylphosphate + L-Glutamate | cytosol | 6.3.5.5 | NC_010655_1_1252 and (NC_010655_1_1253 or NC_010655_1_620) | -
Acetyl-CoA:L-glutamate N-acetyltransferase | Acetyl-CoA + L-Glutamate => H+ + CoA + N-Acetyl-L-glutamate | cytosol | 2.3.1.1 | NC_010655_1_1450 or NC_010655_1_844 | -
ATP:N-acetyl-L-glutamate 5-phosphotransferase | ATP + N-Acetyl-L-glutamate <=> ADP + n-acetylglutamyl-phosphate | cytosol | 2.7.2.8 | NC_010655_1_1205 | -
N-acetyl-L-glutamate-5-semialdehyde:NADP+ 5-oxidoreductase (phosphrylating) | Phosphate + NADP + 2-Acetamido-5-oxopentanoate <=> H+ + NADPH + n-acetylglutamyl-phosphate | cytosol | 1.2.1.38 | NC_010655_1_1449 | -
N2-Acetyl-L-ornithine:L-glutamate N-acetyltransferase | L-Glutamate + N-Acetylornithine => N-Acetyl-L-glutamate + Ornithine | cytosol | 2.3.1.35 | NC_010655_1_1450 | -
Carbamoyl-phosphate:L-ornithine carbamoyltransferase | Carbamoylphosphate + Ornithine => Phosphate + H+ + Citrulline | cytosol | 2.1.3.3 | NC_010655_1_1764 | -
L-Citrulline:L-aspartate ligase (AMP-forming) | ATP + L-Aspartate + Citrulline => PPi + 2 H+ + AMP + L-Argininosuccinate | cytosol | 6.3.4.5 | NC_010655_1_563 | -
2-(Nomega-L-arginino)succinate arginine-lyase (fumarate-forming) | L-Argininosuccinate <=> Fumarate + L-Arginine | cytosol | 4.3.2.1 | NC_010655_1_844 | -
N2-Acetyl-L-ornithine:2-oxoglutarate aminotransferase | 2-Oxoglutarate + N-Acetylornithine <=> L-Glutamate + 2-Acetamido-5-oxopentanoate | cytosol | 2.6.1.11 | NC_010655_1_875 | -
rxn07456 | NH3 + 2 ATP + H2CO3 => Phosphate + 2 H+ + 2 ADP + Carbamoylphosphate | cytosol | 6.3.5.5 | NC_010655_1_1252 and (NC_010655_1_1253 or NC_010655_1_620) | -

Subsystem: L-arginine biosynthesis II (acetyl cycle)